One subsystem of GCF_027687515.1 (pascalaldo/bigg_models_data), a genome-scale metabolic model of an organism or community that the file does not name: 13 reactions and 19 genes.
The model file names no subsystems; reactions are grouped by the subsystem or pathway that their identifiers have in BiGG, VMH, KEGG or MetaCyc, so a group may be only a fragment of its pathway.

- L-Aspartate + ATP ⇌ 4-Phospho-L-aspartate + ADP in the cytosol. Aspartate kinase (EC 2.7.2.4), encoded by CLOINNGCF_027687515_13345 or CLOINNGCF_027687515_16195 or CLOINNGCF_027687515_17265 or CLOINNGCF_027687515_20845.
- L-Aspartate 4-semialdehyde + NADP+ + Phosphate ⇌ 4-Phospho-L-aspartate + H+ + NADPH in the cytosol. Aspartate-semialdehyde dehydrogenase (EC 1.2.1.11), encoded by CLOINNGCF_027687515_16200.
- L-Homoserine + NADP+ ⇌ L-Aspartate 4-semialdehyde + H+ + NADPH in the cytosol. Homoserine dehydrogenase (NADPH) (EC 1.1.1.3), encoded by CLOINNGCF_027687515_16190.
- L-Aspartate 4-semialdehyde + Pyruvate → 2,3-Dihydrodipicolinate + 2 H2O + H+ in the cytosol. Dihydrodipicolinate synthase, encoded by CLOINNGCF_027687515_08620 or CLOINNGCF_027687515_17255 or CLOINNGCF_027687515_20465.
- 2,3-Dihydrodipicolinate + H+ + NADPH → NADP+ + 2,3,4,5-Tetrahydrodipicolinate in the cytosol. Dihydrodipicolinate reductase (NADPH) (EC 1.3.1.26), encoded by CLOINNGCF_027687515_17250.
- H2O + Succinyl-CoA + 2,3,4,5-Tetrahydrodipicolinate → CoA + N-Succinyl-2-L-amino-6-oxoheptanedioate in the cytosol. Tetrahydrodipicolinate succinylase (EC 2.3.1.117), encoded by CLOINNGCF_027687515_17245.
- 2-Oxoglutarate + N-Succinyl-LL-2,6-diaminoheptanedioate ⇌ L-Glutamate + N-Succinyl-2-L-amino-6-oxoheptanedioate in the cytosol. Succinyldiaminopimelate transaminase (EC 2.6.1.17), encoded by CLOINNGCF_027687515_18700 or CLOINNGCF_027687515_19260.
- ATP + L-Homoserine → ADP + H+ + O-Phospho-L-homoserine in the cytosol. Homoserine kinase (EC 2.7.1.39), encoded by CLOINNGCF_027687515_16180.
- H2O + O-Phospho-L-homoserine → Phosphate + L-Threonine in the cytosol. Threonine synthase (EC 4.2.3.1), encoded by CLOINNGCF_027687515_16185.
- L-Threonine → Acetaldehyde + Glycine in the cytosol. Threonine aldolase (EC 4.1.2.48, 4.1.2.5), encoded by CLOINNGCF_027687515_18780.
- H2O + N-Succinyl-LL-2,6-diaminoheptanedioate → LL-2,6-Diaminoheptanedioate + Succinate in the cytosol. Succinyl-diaminopimelate desuccinylase (EC 3.5.1.18), encoded by CLOINNGCF_027687515_08565.
- LL-2,6-Diaminoheptanedioate ⇌ Meso-2,6-Diaminoheptanedioate in the cytosol. Diaminopimelate epimerase (EC 5.1.1.7), encoded by CLOINNGCF_027687515_17260.
- Meso-2,6-Diaminoheptanedioate + H+ → CO2 + L-Lysine in the cytosol. Diaminopimelate decarboxylase (EC 4.1.1.20), encoded by CLOINNGCF_027687515_17270.

Subsystem: Threonine and Lysine Metabolism